KBase model GCF_001698225.1: Fatty Acid Degradation
Organism: Gordonia terrae
7 reactions and 62 genes.
The model file names no subsystems; reactions are grouped by the subsystem or pathway that their identifiers have in BiGG, VMH, KEGG or MetaCyc, so a group may be only a fragment of its pathway.

1. (S)-3-Hydroxybutanoyl-CoA:NAD+ oxidoreductase, EC 1.1.1.211, 1.1.1.35
   NAD + (S)-3-Hydroxybutyryl-CoA <=> NADH + H+ + Acetoacetyl-CoA  (cytosol)
   Genes: BCM27_RS04295 and BCM27_RS17695 and BCM27_RS22940 and BCM27_RS04455 and BCM27_RS21025 and BCM27_RS23315 and BCM27_RS03805 and BCM27_RS17615
   KEGG R01975

2. Acetyl-CoA:acetyl-CoA C-acetyltransferase, EC 2.3.1.9
   2 Acetyl-CoA <=> CoA + Acetoacetyl-CoA  (cytosol)
   Genes: (BCM27_RS13710 and BCM27_RS07960 and BCM27_RS21640 and BCM27_RS17745 and BCM27_RS10125 and BCM27_RS23320 and BCM27_RS02400 and BCM27_RS20440 and BCM27_RS20555 and BCM27_RS22950 and BCM27_RS17610 and BCM27_RS04600 and BCM27_RS22405 and BCM27_RS08520 and BCM27_RS18920 and BCM27_RS22420 and BCM27_RS04915) or (BCM27_RS13710 and BCM27_RS17745 and BCM27_RS21640 and BCM27_RS07960 and BCM27_RS10125 and BCM27_RS23320 and BCM27_RS02400 and BCM27_RS20555 and BCM27_RS17610 and BCM27_RS18935 and BCM27_RS07985 and BCM27_RS04600 and BCM27_RS08520 and BCM27_RS04915 and BCM27_RS22405 and BCM27_RS22420 and BCM27_RS22950)
   KEGG R00238

3. acyl-CoA dehydrogenase (octanoyl-CoA)
   NADH + H+ + (2E)-Octenoyl-CoA => NAD + Octanoyl-CoA  (cytosol)
   Genes: BCM27_RS02390 and BCM27_RS20735 and BCM27_RS09320 and BCM27_RS24195

4. acyl-CoA dehydrogenase (tetradecanoyl-CoA)
   NADH + H+ + (2E)-Tetradecenoyl-CoA => NAD + Myristoyl-CoA  (cytosol)
   Genes: BCM27_RS02390 and BCM27_RS20735 and BCM27_RS24195 and BCM27_RS09320

5. (S)-3-Hydroxybutanoyl-CoA 3-epimerase, EC 5.1.2.3
   (S)-3-Hydroxybutyryl-CoA <=> (R)-3-Hydroxybutanoyl-CoA  (cytosol)
   Genes: BCM27_RS23315 and BCM27_RS17615
   KEGG R03276

6. (S)-3-Hydroxybutanoyl-CoA hydro-lyase, EC 4.2.1.-, 4.2.1.17, 4.2.1.55
   (S)-3-Hydroxybutyryl-CoA <=> H2O + Crotonyl-CoA  (cytosol)
   Genes: BCM27_RS18995 and BCM27_RS17180 and BCM27_RS16500 and BCM27_RS19100 and BCM27_RS13890 and BCM27_RS05160 and BCM27_RS09250 and BCM27_RS05005 and BCM27_RS16040 and BCM27_RS12550 and BCM27_RS00915 and BCM27_RS17630 and BCM27_RS02590 and BCM27_RS19170 and BCM27_RS17200 and BCM27_RS21650 and BCM27_RS07035 and BCM27_RS04480 and BCM27_RS19230 and BCM27_RS08000 and BCM27_RS16835 and BCM27_RS14725 and BCM27_RS02560 and BCM27_RS09070 and BCM27_RS21610 and BCM27_RS04230 and BCM27_RS13200 and BCM27_RS20415
   KEGG R03026

7. Butanoyl-CoA:oxygen 2-oxidoreductase, EC 1.3.3.6, 1.3.8.1, 1.3.99.-
   Crotonyl-CoA + FADH2 => FAD + H+ + Butyryl-CoA  (cytosol)
   Genes: BCM27_RS07325 and BCM27_RS03305 and BCM27_RS19740
   KEGG R01175

Genes: BCM27_RS04295, BCM27_RS17695, BCM27_RS22940, BCM27_RS04455, BCM27_RS21025, BCM27_RS23315, BCM27_RS03805, BCM27_RS17615, BCM27_RS13710, BCM27_RS07960, BCM27_RS21640, BCM27_RS17745, BCM27_RS10125, BCM27_RS23320, BCM27_RS02400, BCM27_RS20440, BCM27_RS20555, BCM27_RS22950, BCM27_RS17610, BCM27_RS04600, BCM27_RS22405, BCM27_RS08520, BCM27_RS18920, BCM27_RS22420, BCM27_RS04915, BCM27_RS18935, BCM27_RS07985, BCM27_RS02390, BCM27_RS20735, BCM27_RS09320, BCM27_RS24195, BCM27_RS07325, BCM27_RS03305, BCM27_RS19740, BCM27_RS18995, BCM27_RS17180, BCM27_RS16500, BCM27_RS19100, BCM27_RS13890, BCM27_RS05160, BCM27_RS09250, BCM27_RS05005, BCM27_RS16040, BCM27_RS12550, BCM27_RS00915, BCM27_RS17630, BCM27_RS02590, BCM27_RS19170, BCM27_RS17200, BCM27_RS21650, BCM27_RS07035, BCM27_RS04480, BCM27_RS19230, BCM27_RS08000, BCM27_RS16835, BCM27_RS14725, BCM27_RS02560, BCM27_RS09070, BCM27_RS21610, BCM27_RS04230, BCM27_RS13200, BCM27_RS20415